# Cardiolipin Biosynthesis CL(8:0/a-17:0/a-25:0/a-25:0) (SMP0418520, PW431474)

Organism: Mus musculus
Category: Metabolite Pathway / Metabolic
Propagated by homology from PW371790

## Description
Cardiolipin (CL) is an important component of the inner mitochondrial membrane where it constitutes about 20% of the total lipid composition. It is essential for the optimal function of numerous enzymes that are involved in mitochondrial energy metabolism (Wikipedia). Cardiolipin biosynthesis occurs mainly in the mitochondria, but there also exists an alternative synthesis route for CDP-diacylglycerol that takes place in the endoplasmic reticulum. This second route may supplement this pathway. All membrane-localized enzymes are coloured dark green in the image. First, dihydroxyacetone phosphate (or glycerone phosphate) from glycolysis is used by the cytosolic enzyme glycerol-3-phosphate dehydrogenase [NAD(+)] to synthesize sn-glycerol 3-phosphate. Second, the mitochondrial outer membrane enzyme glycerol-3-phosphate acyltransferase esterifies an acyl-group to the sn-1 position of sn-glycerol 3-phosphate to form 1-acyl-sn-glycerol 3-phosphate (lysophosphatidic acid or LPA). Third, the enzyme 1-acyl-sn-glycerol-3-phosphate acyltransferase converts LPA into phosphatidic acid (PA or 1,2-diacyl-sn-glycerol 3-phosphate) by esterifying an acyl-group to the sn-2 position of the glycerol backbone. PA is then transferred to the inner mitochondrial membrane to continue cardiolipin synthesis. Fourth, magnesium-dependent phosphatidate cytidylyltransferase catalyzes the conversion of PA into CDP-diacylglycerol. Fifth, CDP-diacylglycerol--glycerol-3-phosphate 3-phosphatidyltransferase synthesizes phosphatidylglycerophosphate (PGP). Sixth, phosphatidylglycerophosphatase and protein-tyrosine phosphatase dephosphorylates PGP to form phosphatidylglycerol (PG). Last, cardiolipin synthase catalyzes the synthesis of cardiolipin by transferring a phosphatidyl group from a second CDP-diacylglycerol to PG. It requires a divalent metal cation cofactor.

## Reactions among these elements
1. Dihydroxyacetone phosphate + NADH => Glycerol 3-phosphate + NAD; catalyst: Glycerol-3-phosphate dehydrogenase [NAD(+)], cytoplasmic (Gpd1)
2. Octanoyl-CoA + Glycerol 3-phosphate => Coenzyme A + LysoPA(8:0/0:0); catalyst: Glycerol-3-phosphate acyltransferase (Gpam)
3. LysoPA(8:0/0:0) + Anteisoheptadecanoyl-CoA => Coenzyme A + PA(8:0/a-17:0); catalyst: 1-Acyl-sn-glycerol-3-phosphate acyltransferase epsilon

## Proteins
Glycerol-3-phosphate dehydrogenase [NAD(+)], cytoplasmic (Gpd1, P13707); Glycerol-3-phosphate dehydrogenase [NAD(+)], cytoplasmic (Gpd1, Q5DTS5); 1-Acyl-sn-glycerol-3-phosphate acyltransferase epsilon (Agpat5, Q9D1E8); 1-acyl-sn-glycerol-3-phosphate acyltransferase epsilon (Agpat5, Q8CGN6); Phosphatidate cytidylyltransferase 2 (Cds2, Q99L43); Phosphatidate cytidylyltransferase 2 (Cds2, Q6NSU1); CDP-diacylglycerol--glycerol-3-phosphate 3-phosphatidyltransferase, mitochondrial (Pgs1, Q8BHF7); CDP-diacylglycerol--glycerol-3-phosphate 3-phosphatidyltransferase, mitochondrial (Pgs1, Q8R4R7); Phosphatidylglycerophosphatase and protein-tyrosine phosphatase 1 (Ptpmt1, Q66GT5); Phosphatidylglycerophosphatase and protein-tyrosine phosphatase 1 (Ptpmt1, Q9D622); Glycerol-3-phosphate acyltransferase; Cardiolipin synthase

## Genes in the diagram
Gpam, Crls1

## Metabolites
Anteisoheptadecanoyl-CoA; CDP-DG(a-25:0/a-25:0); Coenzyme A; Cytidine monophosphate; Cytidine triphosphate; Dihydroxyacetone phosphate; Glycerol 3-phosphate; Hydrogen Ion; LysoPA(8:0/0:0); NAD; NADH; Octanoyl-CoA; PA(8:0/a-17:0); PG(16:0/16:0); Phosphate; Pyrophosphate; Water

## References
PMID 3027100, PMID 3755721, PMID 3015943, PMID 1721057, PMID 16682971, PMID 16141072